succinate fermentation to butanoate in Nostoc punctiforme
Subsystem of Nostoc-punctiforme (paromita98/RECONSTRUCTION-OF-GENOME-SCALE-METABOLIC-MODEL), a genome-scale metabolic model of Nostoc punctiforme. It holds 7 reactions and 3 genes.

reaction | equation | compartment | EC | gene rule | PMID
succinate-semialdehyde:NADP+ oxidoreductase (CoA-acylating) | H+ + NADPH + Succinyl-CoA <=> NADP + CoA + 4-Oxobutanoate | cytosol | 1.2.1.76 | NC_010628_1_2601424_2602779 | -
Butyryl-CoA dehydrogenase (Etf complex) | 2 NADH + Crotonyl-CoA + 2 Oxidizedferredoxin => 2 NAD + Butyryl-CoA + 2 Reducedferredoxin | cytosol | 1.3.1.109 | NC_010628_1_4312055_4310946 | -
Butanoyl-CoA:acetate CoA-transferase | Acetate + Butyryl-CoA <=> Acetyl-CoA + Butyrate | cytosol | 2.8.3.1, 2.8.3.8 | NC_010628_1_6325786_6324740 | -
Acetoacetyl-CoA:acetate CoA-transferase | Acetate + Acetoacetyl-CoA <=> Acetyl-CoA + Acetoacetate | cytosol | 2.8.3.1, 2.8.3.8 | NC_010628_1_6325786_6324740 | -
3-hydroxy-5-oxohexanoyl-CoA:acetate CoA-transferase | H+ + Acetyl-CoA + 3-Hydroxy-5-oxohexanoate <=> Acetate + 3-Hydroxy-5-oxohexanoyl-CoA | cytosol | 2.8.3.1, 2.8.3.8 | NC_010628_1_6325786_6324740 | -
Acyl-CoA:acetate CoA-transferase | Acetate + Acyl-CoA => H+ + Acetyl-CoA + Alkanate | cytosol | 2.8.3.1, 2.8.3.8 | NC_010628_1_6325786_6324740 | -
Acetyl-CoA:hexanoate-CoA transferase | Acetyl-CoA + Hexanoate <=> Acetate + Hexanoyl-CoA | cytosol | 2.8.3.1, 2.8.3.8 | NC_010628_1_6325786_6324740 | -